AGORA2 Helicobacter pylori UM007: Phenylalanine metabolism
Organism: Helicobacter pylori UM007
10 reactions and 12 genes.
Reactions are grouped by the subsystem they have in other AGORA2 strains.

- D-Erythrose 4-phosphate + Water + Phosphoenolpyruvate => 2-Dehydro-3-deoxy-D-arabino-heptonate 7-phosphate + hydrogenphosphate in the cytoplasm. 3-deoxy-D-arabino-heptulosonate 7-phosphate synthetase (EC 4.1.2.15), encoded by unknown genes and H266_RS0103995.
- 2-Dehydro-3-deoxy-D-arabino-heptonate 7-phosphate => 3-Dehydroquinate + hydrogenphosphate in the cytoplasm. 3-dehydroquinate synthase (EC 4.2.3.4), encoded by WP_024115306.1 or H266_RS0100555.
- 3-Dehydroquinate => 3-Dehydroshikimate + Water in the cytoplasm. 3-dehydroquinate dehydratase, irreversible (EC 4.2.1.10), encoded by H266_RS0105280 or WP_024115938.1.
- 3-Dehydroshikimate + proton + Nicotinamide adenine dinucleotide phosphate - reduced <=> Nicotinamide adenine dinucleotide phosphate + Shikimate in the cytoplasm. shikimate dehydrogenase (EC 1.1.1.25), encoded by H266_RS0103345 or WP_024115683.1.
- ATP + Shikimate => ADP + proton + Shikimate 5-phosphate in the cytoplasm. shikimate kinase (EC 2.7.1.71), encoded by 1287063.3.816_1.peg.
- Phosphoenolpyruvate + Shikimate 5-phosphate <=> 5-O-(1-Carboxyvinyl)-3-phosphoshikimate + hydrogenphosphate in the cytoplasm. 3-phosphoshikimate 1-carboxyvinyltransferase (EC 2.5.1.19), encoded by 1287063.3.24_6.peg.
- 5-O-(1-Carboxyvinyl)-3-phosphoshikimate => chorismate + hydrogenphosphate in the cytoplasm. chorismate synthase (EC 4.2.3.5), encoded by 1287063.3.306_9.peg.
- chorismate => Prephenate in the cytoplasm. chorismate mutase (EC 5.4.99.5), encoded by 1287063.3.117_10.peg or 1287063.3.297_10_21.peg.
- L-Arogenate + Oxaloacetate <=> L-aspartate + Prephenate in the cytoplasm. L-arogenate:2-oxoglutarate aminotransferase (EC 2.6.1.57), encoded by 1287063.3.297_10_21.peg.
- 2-Oxoglutarate + L-phenylalanine <=> L-glutamate + keto-phenylpyruvate in the cytoplasm. Phenylalanine Transaminase (EC 2.6.1.1, 2.6.1.42, 2.6.1.5, 2.6.1.57, 2.6.1.58, 2.6.1.9), encoded by 1287063.3.297_10_21.peg.

Genes: 1287063.3.117_10.peg, 1287063.3.297_10_21.peg, 1287063.3.306_9.peg, H266_RS0103995, WP_024115306.1, H266_RS0100555, H266_RS0105280, WP_024115938.1, 1287063.3.24_6.peg, H266_RS0103345, WP_024115683.1, 1287063.3.816_1.peg